Pathway: Streptomycin biosynthesis - Yersinia pestis Nepal516 (biovar Antiqua)
KEGG pathway ypn00521
Organism: Yersinia pestis Nepal516 (biovar Antiqua) (Prokaryotes > Bacteria > Enterobacteria > Yersinia)
The steps and any description are KEGG's general ones. This genome's genes are matched to them by orthology.
Class: Metabolism > Biosynthesis of other secondary metabolites

dTDP-L-Rha biosynthesis, Glc-1P => dTDP-L-Rha (module M00793, partly present)
(1) D-Glucose 1-phosphate => dTDP-glucose. dTTP + D-Glucose 1-phosphate <=> Diphosphate + dTDP-glucose (R02328, EC 2.7.7.24). Catalysed by glucose-1-phosphate thymidylyltransferase: YPN_0102.
(2) dTDP-glucose => dTDP-4-oxo-6-deoxy-D-glucose. dTDP-glucose <=> dTDP-4-oxo-6-deoxy-D-glucose + H2O (R06513, EC 4.2.1.46). Catalysed by dTDP-glucose 4,6-dehydratase: YPN_0101.
(3) dTDP-4-oxo-6-deoxy-D-glucose => dTDP-4-dehydro-beta-L-rhamnose. Reaction R06514. No gene is listed for this step.
(4) dTDP-4-dehydro-beta-L-rhamnose => dTDP-L-rhamnose. Reaction R02777. No gene is listed for this step.

Further reactions
D-Glucose 1-phosphate <=> D-Glucose 6-phosphate (R08639, EC 5.4.2.2). Catalysed by phosphoglucomutase: YPN_1171.
1D-myo-Inositol 3-phosphate => myo-Inositol. 1D-myo-Inositol 3-phosphate + H2O <=> myo-Inositol + Orthophosphate (R01187, EC 3.1.3.25). Catalysed by myo-inositol-1(or 4)-monophosphatase: YPN_1238.
myo-Inositol => 2,4,6/3,5-Pentahydroxycyclohexanone. myo-Inositol + NAD+ <=> 2,4,6/3,5-Pentahydroxycyclohexanone + NADH + H+ (R01183, EC 1.1.1.18). Catalysed by myo-inositol 2-dehydrogenase / D-chiro-inositol 1-dehydrogenase: YPN_1063, YPN_1064.
D-Glucose => D-Glucose 6-phosphate. ATP + D-Glucose <=> ADP + D-Glucose 6-phosphate (R00299, EC 2.7.1.2). Catalysed by glucokinase: YPN_1405.
